One subsystem of Path2Models BMID000000140356, a genome-scale metabolic model of Azospirillum lipoferum (strain 4B): 2 reactions and 4 genes.
The model assigns no subsystems; reactions are grouped by the KEGG pathway of their KEGG reaction, so a group may be only a fragment of its pathway. Arrows are two-way because the pipeline did not curate directions.

- 2-oxoglutarate + L-tyrosine zwitterion <-> 3-(4-hydroxyphenyl)pyruvate + L-glutamate in the intracellular. L-tyrosine:2-oxoglutarate aminotransferase (EC 2.6.1.1, 2.6.1.5, 2.6.1.57, 2.6.1.9), encoded by AZOLI_2793 or AZOLI_p10369 or AZOLI_p30092.
- prephenate + NAD(+) <-> NADH(2-) + CO(2) + 3-(4-hydroxyphenyl)pyruvate in the intracellular. Prephenate:NAD+ oxidoreductase(decarboxylating) (EC 1.3.1.12, 1.3.1.43, 1.3.1.52), encoded by AZOLI_p40654.

Subsystem: Novobiocin biosynthesis